Cardiolipin Biosynthesis CL(18:2(9Z,12Z)/18:1(9Z)/18:1(9Z)/22:5(7Z,10Z,13Z,16Z,19Z)) (SMP0217452)

Organism: Homo sapiens
Category: Metabolite Pathway / Metabolic

Summary
Cardiolipin (CL) is an important component of the inner mitochondrial membrane where it constitutes about 20% of the total lipid composition. It is essential for the optimal function of numerous enzymes that are involved in mitochondrial energy metabolism (Wikipedia). Cardiolipin biosynthesis occurs mainly in the mitochondria, but there also exists an alternative synthesis route for CDP-diacylglycerol that takes place in the endoplasmic reticulum. This second route may supplement this pathway. All membrane-localized enzymes are coloured dark green in the image. First, dihydroxyacetone phosphate (or glycerone phosphate) from glycolysis is used by the cytosolic enzyme glycerol-3-phosphate dehydrogenase [NAD(+)] to synthesize sn-glycerol 3-phosphate. Second, the mitochondrial outer membrane enzyme glycerol-3-phosphate acyltransferase esterifies an acyl-group to the sn-1 position of sn-glycerol 3-phosphate to form 1-acyl-sn-glycerol 3-phosphate (lysophosphatidic acid or LPA). Third, the enzyme 1-acyl-sn-glycerol-3-phosphate acyltransferase converts LPA into phosphatidic acid (PA or 1,2-diacyl-sn-glycerol 3-phosphate) by esterifying an acyl-group to the sn-2 position of the glycerol backbone. PA is then transferred to the inner mitochondrial membrane to continue cardiolipin synthesis. Fourth, magnesium-dependent phosphatidate cytidylyltransferase catalyzes the conversion of PA into CDP-diacylglycerol. Fifth, CDP-diacylglycerol--glycerol-3-phosphate 3-phosphatidyltransferase synthesizes phosphatidylglycerophosphate (PGP). Sixth, phosphatidylglycerophosphatase and protein-tyrosine phosphatase dephosphorylates PGP to form phosphatidylglycerol (PG). Last, cardiolipin synthase catalyzes the synthesis of cardiolipin by transferring a phosphatidyl group from a second CDP-diacylglycerol to PG. It requires a divalent metal cation cofactor.

References
PMID 16678169, PMID 21173190, PMID 22409430, PMID 18238778, PMID 16460752, PMID 24549054, PMID 7772607, PMID 14702039, PMID 17974005